Biosynthesis of nucleotide sugars - Ignicoccus pacificus
KEGG pathway ipc01250
Organism: Ignicoccus pacificus (Prokaryotes > Archaea > Thermoproteota > Ignicoccus)
The steps and any description are KEGG's general ones. This genome's genes are matched to them by orthology.
Class: Pathway map

dTDP-L-Rha biosynthesis, Glc-1P => dTDP-L-Rha (module M00793, complete in this genome):
1) D-Glucose 1-phosphate => dTDP-glucose. dTTP + D-Glucose 1-phosphate <=> Diphosphate + dTDP-glucose (R02328, EC 2.7.7.24). Catalysed by glucose-1-phosphate thymidylyltransferase: IPA_05555; UDP-N-acetylglucosamine diphosphorylase / glucose-1-phosphate thymidylyltransferase / UDP-N-acetylgalactosamine diphosphorylase / glucosamine-1-phosphate N-acetyltransferase / galactosamine-1-phosphate N-acetyltransferase: IPA_00455.
2) dTDP-glucose => dTDP-4-oxo-6-deoxy-D-glucose. dTDP-glucose <=> dTDP-4-oxo-6-deoxy-D-glucose + H2O (R06513, EC 4.2.1.46). Catalysed by dTDP-glucose 4,6-dehydratase: IPA_05745.
3) dTDP-4-oxo-6-deoxy-D-glucose <=> dTDP-4-dehydro-beta-L-rhamnose (R06514, EC 5.1.3.13). Catalysed by dTDP-4-dehydrorhamnose 3,5-epimerase: IPA_05545.
4) dTDP-4-dehydro-beta-L-rhamnose => dTDP-L-rhamnose. dTDP-L-rhamnose + NADP+ <=> dTDP-4-dehydro-beta-L-rhamnose + NADPH + H+ (R02777, EC 1.1.1.133). Catalysed by dTDP-4-dehydrorhamnose reductase: IPA_05550.

UDP-GlcNAc biosynthesis, prokaryotes, Fru-6P => UDP-GlcNAc (module M00909, partly present):
1) D-Fructose 6-phosphate => D-Glucosamine 6-phosphate. L-Glutamine + D-Fructose 6-phosphate <=> L-Glutamate + D-Glucosamine 6-phosphate (R00768, EC 2.6.1.16). Catalysed by glutamine---fructose-6-phosphate transaminase (isomerizing): IPA_06985.
2) D-Glucosamine 6-phosphate => alpha-D-Glucosamine 1-phosphate. Reaction R02060. No gene is listed for this step.
3) alpha-D-Glucosamine 1-phosphate => N-Acetyl-alpha-D-glucosamine 1-phosphate. Acetyl-CoA + alpha-D-Glucosamine 1-phosphate <=> CoA + N-Acetyl-alpha-D-glucosamine 1-phosphate (R05332, EC 2.3.1.157). Catalysed by UDP-N-acetylglucosamine diphosphorylase / glucose-1-phosphate thymidylyltransferase / UDP-N-acetylgalactosamine diphosphorylase / glucosamine-1-phosphate N-acetyltransferase / galactosamine-1-phosphate N-acetyltransferase: IPA_00455.
4) N-Acetyl-alpha-D-glucosamine 1-phosphate => UDP-N-acetyl-alpha-D-glucosamine. UTP + N-Acetyl-alpha-D-glucosamine 1-phosphate <=> Diphosphate + UDP-N-acetyl-alpha-D-glucosamine (R00416, EC 2.7.7.23). Catalysed by UDP-N-acetylglucosamine diphosphorylase / glucose-1-phosphate thymidylyltransferase / UDP-N-acetylgalactosamine diphosphorylase / glucosamine-1-phosphate N-acetyltransferase / galactosamine-1-phosphate N-acetyltransferase: IPA_00455.

UDP-GalNAc biosynthesis, Fru-6P => UDP-GalNAc (module M01002, partly present):
1) D-Fructose 6-phosphate => D-Glucosamine 6-phosphate. Reaction R00768 (IPA_06985), as in step 1 of module M00909.
2) D-Glucosamine 6-phosphate <=> D-Galactosamine 6-phosphate. Reaction R12220. No gene is listed for this step.
3) D-Galactosamine 6-phosphate => alpha-D-Galactosamine 1-phosphate. Reaction R12221. No gene is listed for this step.
4) alpha-D-Galactosamine 1-phosphate => N-Acetyl-alpha-D-galactosamine 1-phosphate. Acetyl-CoA + alpha-D-Galactosamine 1-phosphate <=> CoA + N-Acetyl-alpha-D-galactosamine 1-phosphate (R12242, EC 2.3.1.276). Catalysed by UDP-N-acetylglucosamine diphosphorylase / glucose-1-phosphate thymidylyltransferase / UDP-N-acetylgalactosamine diphosphorylase / glucosamine-1-phosphate N-acetyltransferase / galactosamine-1-phosphate N-acetyltransferase: IPA_00455.
5) N-Acetyl-alpha-D-galactosamine 1-phosphate => UDP-N-acetyl-D-galactosamine. UTP + N-Acetyl-alpha-D-galactosamine 1-phosphate <=> Diphosphate + UDP-N-acetyl-D-galactosamine (R10183, EC 2.7.7.83). Catalysed by UDP-N-acetylglucosamine diphosphorylase / glucose-1-phosphate thymidylyltransferase / UDP-N-acetylgalactosamine diphosphorylase / glucosamine-1-phosphate N-acetyltransferase / galactosamine-1-phosphate N-acetyltransferase: IPA_00455.

Further reactions:
- D-Mannose 6-phosphate <=> D-Mannose 1-phosphate (R01818, EC 5.4.2.8). Catalysed by phosphomannomutase / phosphoglucomutase: IPA_03570.
- alpha-D-Glucose 6-phosphate => D-Glucose 1-phosphate. D-Glucose 1-phosphate <=> alpha-D-Glucose 6-phosphate (R00959, EC 5.4.2.2). Catalysed by phosphomannomutase / phosphoglucomutase: IPA_03570.

Modules complete in this genome:
- dTDP-L-Rha biosynthesis, Glc-1P => dTDP-L-Rha (M00793)
